Model Exported from COBRA Toolbox (emilpaulitz/PCM): MetaCyc:pentose phosphate pathway (non-oxidative branch) I
Organism: an organism or community that the file does not name
3 reactions and 4 genes.

- Ribulose 5-phosphate ⇌ Xylulose 5-phosphate in the chloroplast. D-Ribulose-5-phosphate 3-epimerase (EC 5.1.3.1), encoded by ATSah_0_5G59600.
- D-Fructose 6-phosphate + Glyceraldehyde 3-phosphate ⇌ 2 H+, proton + Xylulose 5-phosphate + Erythrose 4-phosphate in the chloroplast. D-Fructose 6-phosphate:D-glyceraldehyde-3-phosphate glycolaldehyde transferase (EC 2.2.1.1), encoded by ATSah_0_2G45450 or ATSah_0_3G55630.
- 2 H+, proton + Glyceraldehyde 3-phosphate + Sedoheptulose 7-phosphate ⇌ D-Fructose 6-phosphate + Erythrose 4-phosphate in the chloroplast. sedoheptulose-7-phosphate:D-glyceraldehyde-3-phosphate glyceronetransferase (EC 2.2.1.2), encoded by ATSah_0_5G21230.